One subsystem of SRR9206303.asm1 (Gibbons-Lab/2021_microbiome_course_data), a genome-scale metabolic model of an organism or community that the file does not name: 66 reactions and 2 genes.
The model file names no subsystems; reactions are grouped by the subsystem or pathway that their identifiers have in BiGG, VMH, KEGG or MetaCyc, so a group may be only a fragment of its pathway.

- D-Glycerate 2-phosphate [extracellular space] <=> D-Glycerate 2-phosphate [periplasm]. D Glycerate 2 phosphate transport via diffusion extracellular to periplasm, no gene assigned.
- 3 AMP [extracellular space] <=> 3 AMP [periplasm]. 3AMP transport via diffusion (extracellular to periplasm), no gene assigned.
- 3 CMP [extracellular space] <=> 3 CMP [periplasm]. 3CMP transport via diffusion (extracellular to periplasm), no gene assigned.
- Guanosine 3 phosphate [extracellular space] <=> Guanosine 3 phosphate [periplasm]. 3GMP transport via diffusion (extracellular to periplasm), no gene assigned.
- 3-Phospho-D-glycerate [extracellular space] <=> 3-Phospho-D-glycerate [periplasm]. 3 Phospho D glycerate transport via diffusion extracellular to periplasm, no gene assigned.
- 3 UMP [extracellular space] <=> 3 UMP [periplasm]. 3UMP transport via diffusion (extracellular to periplasm), no gene assigned.
- N-Acetyl-D-glucosamine [extracellular space] <=> N-Acetyl-D-glucosamine [periplasm]. N-Acetyl-D-glucosamine transport via diffusion (extracellular to periplasm), no gene assigned.
- L-Alanine [extracellular space] <=> L-Alanine [periplasm]. L-alanine transport via diffusion (extracellular to periplasm), no gene assigned.
- N-Acetyl-D-glucosamine(anhydrous)N-Acetylmuramic acid [extracellular space] <=> N-Acetyl-D-glucosamine(anhydrous)N-Acetylmuramic acid [periplasm]. GlcNAc-anhMurNAc transport via diffusion (extracellular to periplasm), no gene assigned.
- L-Asparagine [extracellular space] <=> L-Asparagine [periplasm]. L-asparagine transport via diffusion (extracellular to periplasm), no gene assigned.
- Cadmium [extracellular space] <=> Cadmium [periplasm]. Cadmium (Cd+2) transport via diffusion (extracellular to periplasm), no gene assigned.
- Choline [extracellular space] <=> Choline [periplasm]. Choline transport via diffusion (extracellular to periplasm), no gene assigned.
- Cellobiose [extracellular space] <=> Cellobiose [periplasm]. Cellobiose transport transport via diffusion extracellular to periplasm, no gene assigned.
- Chloramphenicol [extracellular space] <=> Chloramphenicol [periplasm]. Chloramphenicol transport via diffusion (extracellular to periplasm), no gene assigned.
- CO2 [extracellular space] <=> CO2 [periplasm]. CO2 transport via diffusion (extracellular to periplasm), spontaneous (no gene).
- Decanoate (n-C10:0) [extracellular space] <=> Decanoate (n-C10:0) [periplasm]. Decanoate transport via diffusion (extracellular to periplasm), no gene assigned.
- Deoxyguanosine [extracellular space] <=> Deoxyguanosine [periplasm]. Deoxyguanosine transport via diffusion (extracellular to periplasm), no gene assigned.
- Deoxyinosine [extracellular space] <=> Deoxyinosine [periplasm]. Deoxyinosine transport via diffusion (extracellular to periplasm), no gene assigned.
- Doxorubicin [extracellular space] <=> Doxorubicin [periplasm]. Doxorubicin transport via diffusion (extracellular to periplasm), no gene assigned.
- D-Fructose 6-phosphate [extracellular space] <=> D-Fructose 6-phosphate [periplasm]. Fructose 6-phosphate transport via diffusion (extracellular to periplasm), no gene assigned.
- Fe2+ [extracellular space] <=> Fe2+ [periplasm]. Iron (II) transport via diffusion (extracellular to periplasm), encoded by k141_67_44.
- D-Fructose [extracellular space] <=> D-Fructose [periplasm]. D-fructose transport via diffusion (extracellular to periplasm), no gene assigned.
- Fusidic acid [extracellular space] <=> Fusidic acid [periplasm]. Fusidic acid transport via diffusion (extracellular to periplasm), no gene assigned.
- D-Glucose 6-phosphate [extracellular space] <=> D-Glucose 6-phosphate [periplasm]. Glucose 6-phosphate transport via diffusion (extracellular to periplasm), no gene assigned.
- Beta D-Galactose [extracellular space] <=> Beta D-Galactose [periplasm]. Beta D-galactose transport via diffusion (extracellular to periplasm), no gene assigned.
- D-Galactose [extracellular space] <=> D-Galactose [periplasm]. D-galactose transport via diffusion (extracellular to periplasm), no gene assigned.
- D-Glucosamine 6-phosphate [extracellular space] <=> D-Glucosamine 6-phosphate [periplasm]. D-glucosamine 6-phosphate transport via diffusion (extracellular to periplasm), no gene assigned.
- D-Glucuronate [extracellular space] <=> D-Glucuronate [periplasm]. D-glucuronat transport via diffusion (extracellular to periplasm), no gene assigned.
- L-Glutamine [extracellular space] <=> L-Glutamine [periplasm]. L-glutamine transport via diffusion (extracellular to periplasm), no gene assigned.
- Glycine betaine [extracellular space] <=> Glycine betaine [periplasm]. Glycine betaine transport via diffusion (extracellular to periplasm), no gene assigned.
- Glycine [extracellular space] <=> Glycine [periplasm]. Glycine transport via diffusion (extracellular to periplasm), no gene assigned.
- Hydrogen peroxide [extracellular space] <=> Hydrogen peroxide [periplasm]. Hydrogen peroxide transport via diffusion (external), spontaneous (no gene).
- H2O [extracellular space] <=> H2O [periplasm]. H2O transport via diffusion (extracellular to periplasm), spontaneous (no gene).
- Hexanoate (n-C6:0) [extracellular space] <=> Hexanoate (n-C6:0) [periplasm]. Hexanoate transport via diffusion (extracellular to periplasm), no gene assigned.
- L-Isoleucine [extracellular space] <=> L-Isoleucine [periplasm]. L-isoleucine transport via diffusion (extracellular to periplasm), no gene assigned.
- Indole [extracellular space] <=> Indole [periplasm]. Indole transport via diffusion (extracellular to periplasm), no gene assigned.
- L-alanine-L-glutamate [extracellular space] <=> L-alanine-L-glutamate [periplasm]. L-alanyl-L-glutamate transport via diffusion (extracellular to periplasm), no gene assigned.
- L-Leucine [extracellular space] <=> L-Leucine [periplasm]. L-leucine transport via diffusion (extracellular to periplasm), no gene assigned.
- L-Lysine [extracellular space] <=> L-Lysine [periplasm]. L-lysine transport via diffusion (extracellular to periplasm), no gene assigned.
- L-Lyxose [extracellular space] <=> L-Lyxose [periplasm]. L-Lyxose transport via diffusion (extracellular to periplasm), no gene assigned.
- D-Mannose 6-phosphate [extracellular space] <=> D-Mannose 6-phosphate [periplasm]. Mannose 6-phosphate transport via diffusion (extracellular to periplasm), no gene assigned.
- Methanol [extracellular space] <=> Methanol [periplasm]. Methanol transport via diffusion (extracellular to periplasm), spontaneous (no gene).
- L-Methionine [extracellular space] <=> L-Methionine [periplasm]. L-methionine transport via diffusion (extracellular to periplasm), no gene assigned.
- Magnesium [extracellular space] <=> Magnesium [periplasm]. Magnesium (Mg+2) transport via diffusion (extracellular to periplasm), no gene assigned.
- D-Mannitol [extracellular space] <=> D-Mannitol [periplasm]. Mannitol transport via diffusion (extracellular to periplasm), no gene assigned.
- Nitrous oxide [extracellular space] <=> Nitrous oxide [periplasm]. Nitrious oxide transport via diffusion (extracellular to periplasm), no gene assigned.
- Ammonium [extracellular space] <=> Ammonium [periplasm]. Ammonia transport via diffusion (extracellular to periplasm), spontaneous (no gene).
- O2 [extracellular space] <=> O2 [periplasm]. Oxygen transport via diffusion (extracellular to periplasm), spontaneous (no gene).
- Octanoate (n-C8:0) [extracellular space] <=> Octanoate (n-C8:0) [periplasm]. Octanoate transport via diffusion (extracellular to periplasm), no gene assigned.
- Phenylacetaldehyde [extracellular space] <=> Phenylacetaldehyde [periplasm]. Phenethylacetaldehyde transport via diffusion (extracellular to periplasm), no gene assigned.
- Phenethylamine [extracellular space] <=> Phenethylamine [periplasm]. Phenethylamine transport via diffusion (extracellular to periplasm), no gene assigned.
- Phosphoenolpyruvate [extracellular space] <=> Phosphoenolpyruvate [periplasm]. Phosphoenolpyruvate transport via diffusion extracellular to periplasm, no gene assigned.
- Phosphonate [extracellular space] <=> Phosphonate [periplasm]. Phosphonate transport via diffusion (extracellular to periplasm), no gene assigned.
- L-Prolinylglycine [extracellular space] <=> L-Prolinylglycine [periplasm]. L-Prolinylglycine transport via diffusion (extracellular to periplasm), no gene assigned.
- O-Phospho-L-serine [extracellular space] <=> O-Phospho-L-serine [periplasm]. Phospho-L-serine transport via diffusion (extracellular to periplasm), no gene assigned.
- Putrescine [extracellular space] <=> Putrescine [periplasm]. Putrescine transport via diffusion (extracellular to periplasm), no gene assigned.
- L-Rhamnose [extracellular space] <=> L-Rhamnose [periplasm]. L-rhamnose transport via diffusion (extracellular to periplasm), no gene assigned.
- Sulfate [extracellular space] <=> Sulfate [periplasm]. Sulfate transport via diffusion (extracellular to periplasm), encoded by k141_71_6.
- Spermidine [extracellular space] <=> Spermidine [periplasm]. Spermidine transport via diffusion (extracellular to periplasm), no gene assigned.
- Thymidine [extracellular space] <=> Thymidine [periplasm]. Thymidine transport via diffusion (extracellular to periplasm), no gene assigned.
- L-Threonine O-3-phosphate [extracellular space] <=> L-Threonine O-3-phosphate [periplasm]. Phospho-L-threonine transport via diffusion (extracellular to periplasm), no gene assigned.
- Tetracycline [extracellular space] <=> Tetracycline [periplasm]. Tetracycline transport via diffusion (extracellular to periplasm), no gene assigned.
- UDPglucose [extracellular space] <=> UDPglucose [periplasm]. UDPglucose transport via diffusion (extracellular to periplasm), no gene assigned.
- L-Valine [extracellular space] <=> L-Valine [periplasm]. L-valine transport via diffusion (extracellular to periplasm), no gene assigned.
- Xanthosine [extracellular space] <=> Xanthosine [periplasm]. Xanthosine transport via diffusion (extracellular to periplasm), no gene assigned.
- D-Xylose [extracellular space] <=> D-Xylose [periplasm]. D-xylose transport via diffusion (extracellular to periplasm), no gene assigned.

Subsystem: Transport, Outer Membrane Porin